Pathway: Pentose and glucuronate interconversions - Bartonella sp. Raccoon60
KEGG pathway barr00040
Organism: Bartonella sp. Raccoon60 (Prokaryotes > Bacteria > Alphaproteobacteria > Bartonella)
Genes are placed on KEGG's reference pathway by orthology. The organism may not use every step.
Class: Metabolism > Carbohydrate metabolism

Reactions
- D-Glucose 1-phosphate => UDP-glucose. UTP + D-Glucose 1-phosphate <=> Diphosphate + UDP-glucose (R00289, EC 2.7.7.9). Catalysed by UTP--glucose-1-phosphate uridylyltransferase: Bra60_001980.
- D-Ribulose 5-phosphate <=> D-Xylulose 5-phosphate (R01529, EC 5.1.3.1). Catalysed by ribulose-phosphate 3-epimerase: Bra60_006690.
